One subsystem of P1_A3 (Mvgnu/glyclact), a genome-scale metabolic model of an organism or community that the file does not name: 14 reactions and 1 gene.
The model file names no subsystems; reactions are grouped by the subsystem or pathway that their identifiers have in BiGG, VMH, KEGG or MetaCyc, so a group may be only a fragment of its pathway.

- 2-Hydroxymuconate semialdehyde + H2O + NAD+ -> 2-Hydroxymuconate + 3 H+ + NADH in the cytosol. 2 Hydroxymuconate semialdehyde (EC 1.2.1.85), no gene assigned.
- 2-Hydroxymuconate <-> 4-oxalocrotonate in the cytosol. 4 oxalocrotonate tautomerase (EC 5.3.2.6), encoded by LPDLLENK_03302.
- H+ + 4-oxalocrotonate -> CO2 + 2-Oxopent-4-enoate in the cytosol. 4 oxalocrotonate decarboxylase, no gene assigned.
- H+ + NADH + O2 + P-methyltoluene -> 4-methylbenzyl alcohol + H2O + NAD+ in the cytosol. Toluene monooxygenase  pWW0 (EC 1.14.13.-), no gene assigned.
- 4-methylbenzyl alcohol + NAD+ -> P-methylbenzaldehyde + H+ + NADH in the cytosol. Benzyl alcohol dehydrogenase (EC 1.1.1.21, 1.1.1.90), no gene assigned.
- P-methylbenzaldehyde + H2O + NAD+ -> 2 H+ + NADH + P-toluate in the cytosol. Benzaldehyde dehydrogenase (EC 1.2.1.28, 1.2.1.3, 1.2.1.7), no gene assigned.
- H+ + NADH + O2 + P-toluate -> Cis-1,2-Dihydroxy-4-methylcyclohexa-3,5-diene-1-carboxylate + NAD+ in the cytosol. Benzoate 1 2 dioxygenase (EC 1.14.12.-, 1.14.12.10), no gene assigned.
- Cis-1,2-Dihydroxy-4-methylcyclohexa-3,5-diene-1-carboxylate + NAD+ -> 4-Methylcatechol + CO2 + NADH in the cytosol. 1 2 dihydrodihydroxybenzoate dehydrogenase (EC 1.3.1.67), no gene assigned.
- 4-Methylcatechol + O2 -> H+ + 2-Hydroxy-5-methyl-cis,cis-muconic semialdehyde in the cytosol. Catechol 2 3 dioxygenase (EC 1.13.11.2), no gene assigned.
- H2O + 2-Hydroxy-5-methyl-cis,cis-muconic semialdehyde + NAD+ -> 2 H+ + 2-Hydroxy-5-methyl-cis,cis-muconate + NADH in the cytosol. 2 Hydroxymuconate semialdehyde (EC 1.2.1.32, 1.2.1.85), no gene assigned.
- 2-Hydroxy-5-methyl-cis,cis-muconate <-> 2-oxo-5-methyl-cis-muconate in the cytosol. 4 oxalocrotonate tautomerase  pXylene (EC 5.3.2.6), encoded by LPDLLENK_03302.
- 2-oxo-5-methyl-cis-muconate + H+ -> 2-Hydroxy-cis-hex-2,4-dienoate + CO2 in the cytosol. 4 oxalocrotonate decarboxylase p xylene (EC 4.1.1.77), no gene assigned.
- 2-Hydroxy-cis-hex-2,4-dienoate + H2O -> 4-Hydroxy-2-oxohexanoic acid in the cytosol. 2 oxopent 4 enoate hydratase p xylene (EC 4.2.1.132, 4.2.1.80), no gene assigned.
- 4-Hydroxy-2-oxohexanoic acid -> Propanal + Pyruvate in the cytosol. 4-hydroxy-2-oxopentanoate aldolase(p-xylene) (EC 4.1.2.n4, 4.1.3.39, 4.1.3.43), no gene assigned.

Subsystem: Aromatic Compounds Degradation, Toluene Pathway